Cardiolipin Biosynthesis CL(15:0/19:0/21:0/a-21:0) (SMP0300083)

Organism: Mus musculus
Category: Metabolite Pathway / Metabolic

Summary
Cardiolipin (CL) is an important component of the inner mitochondrial membrane where it constitutes about 20% of the total lipid composition. It is essential for the optimal function of numerous enzymes that are involved in mitochondrial energy metabolism (Wikipedia). Cardiolipin biosynthesis occurs mainly in the mitochondria, but there also exists an alternative synthesis route for CDP-diacylglycerol that takes place in the endoplasmic reticulum. This second route may supplement this pathway. All membrane-localized enzymes are coloured dark green in the image. First, dihydroxyacetone phosphate (or glycerone phosphate) from glycolysis is used by the cytosolic enzyme glycerol-3-phosphate dehydrogenase [NAD(+)] to synthesize sn-glycerol 3-phosphate. Second, the mitochondrial outer membrane enzyme glycerol-3-phosphate acyltransferase esterifies an acyl-group to the sn-1 position of sn-glycerol 3-phosphate to form 1-acyl-sn-glycerol 3-phosphate (lysophosphatidic acid or LPA). Third, the enzyme 1-acyl-sn-glycerol-3-phosphate acyltransferase converts LPA into phosphatidic acid (PA or 1,2-diacyl-sn-glycerol 3-phosphate) by esterifying an acyl-group to the sn-2 position of the glycerol backbone. PA is then transferred to the inner mitochondrial membrane to continue cardiolipin synthesis. Fourth, magnesium-dependent phosphatidate cytidylyltransferase catalyzes the conversion of PA into CDP-diacylglycerol. Fifth, CDP-diacylglycerol--glycerol-3-phosphate 3-phosphatidyltransferase synthesizes phosphatidylglycerophosphate (PGP). Sixth, phosphatidylglycerophosphatase and protein-tyrosine phosphatase dephosphorylates PGP to form phosphatidylglycerol (PG). Last, cardiolipin synthase catalyzes the synthesis of cardiolipin by transferring a phosphatidyl group from a second CDP-diacylglycerol to PG. It requires a divalent metal cation cofactor.

References
PMID 3027100, PMID 3755721, PMID 3015943, PMID 1721057, PMID 16682971, PMID 16141072